Cardiolipin Biosynthesis CL(18:2(9Z,12Z)/18:3(9Z,12Z,15Z)/20:0/20:4(8Z,11Z,14Z,17Z)) (SMP0099761, PW100784)

Organism: Drosophila melanogaster
Category: Metabolic

Summary
Cardiolipin (CL) is an important component of the inner mitochondrial membrane where it constitutes about 20% of the total lipid composition. It is essential for the optimal function of numerous enzymes that are involved in mitochondrial energy metabolism (Wikipedia). Cardiolipin biosynthesis occurs mainly in the mitochondria, but there also exists an alternative synthesis route for CDP-diacylglycerol that takes place in the endoplasmic reticulum. This second route may supplement this pathway. All membrane-localized enzymes are coloured dark green in the image. First, dihydroxyacetone phosphate (or glycerone phosphate) from glycolysis is used by the cytosolic enzyme glycerol-3-phosphate dehydrogenase [NAD(+)] to synthesize sn-glycerol 3-phosphate. Second, the mitochondrial outer membrane enzyme glycerol-3-phosphate acyltransferase esterifies an acyl-group to the sn-1 position of sn-glycerol 3-phosphate to form 1-acyl-sn-glycerol 3-phosphate (lysophosphatidic acid or LPA). Third, the enzyme 1-acyl-sn-glycerol-3-phosphate acyltransferase converts LPA into phosphatidic acid (PA or 1,2-diacyl-sn-glycerol 3-phosphate) by esterifying an acyl-group to the sn-2 position of the glycerol backbone. PA is then transferred to the inner mitochondrial membrane to continue cardiolipin synthesis. Fourth, magnesium-dependent phosphatidate cytidylyltransferase catalyzes the conversion of PA into CDP-diacylglycerol. Fifth, CDP-diacylglycerol--glycerol-3-phosphate 3-phosphatidyltransferase synthesizes phosphatidylglycerophosphate (PGP). Sixth, phosphatidylglycerophosphatase and protein-tyrosine phosphatase dephosphorylates PGP to form phosphatidylglycerol (PG). Last, cardiolipin synthase catalyzes the synthesis of cardiolipin by transferring a phosphatidyl group from a second CDP-diacylglycerol to PG. It requires a divalent metal cation cofactor.

Reactions and transport
1. NADH + Dihydroxyacetone phosphate + Hydrogen Ion => NAD + Glycerol 3-phosphate; catalysed by Glycerol-3-phosphate dehydrogenase [NAD(+)], cytoplasmic (Gpdh)
2. Linoleoyl-CoA + Glycerol 3-phosphate => Coenzyme A + LPA(18:2(9Z,12Z)/0:0); catalysed by BcDNA.GH07066 (mino)
3. alpha-Linolenoyl-CoA + LPA(18:2(9Z,12Z)/0:0) => PA(18:2(9Z,12Z)/18:3(9Z,12Z,15Z)) + Coenzyme A; catalysed by 1-acyl-sn-glycerol-3-phosphate acyltransferase (Agpat1)
4. Transport: PA(18:2(9Z,12Z)/18:3(9Z,12Z,15Z)) [Mitochondrial Outer Membrane] => PA(18:2(9Z,12Z)/18:3(9Z,12Z,15Z)) [Mitochondrial Inner Membrane]
5. PA(18:2(9Z,12Z)/18:3(9Z,12Z,15Z)) + Cytidine triphosphate => CDP-DG(18:2(9Z,12Z)/18:3(9Z,12Z,15Z)) + Pyrophosphate; catalysed by Phosphatidate cytidylyltransferase (CdsA-RA); EC 2.7.7.41
6. CDP-DG(18:2(9Z,12Z)/18:3(9Z,12Z,15Z)) + Glycerol 3-phosphate => Cytidine monophosphate + PGP(18:2(9Z,12Z)/18:3(9Z,12Z,15Z)); catalysed by CDP-diacylglycerol--glycerol-3-phosphate 3-phosphatidyltransferase (PL D); EC 2.7.8.5
7. Water + PGP(18:2(9Z,12Z)/18:3(9Z,12Z,15Z)) => PG(18:2(9Z,12Z)/18:3(9Z,12Z,15Z)) + Phosphate; catalysed by Phosphatidylglycerophosphatase and protein-tyrosine phosphatase 1 (PTPMT1)
8. PG(18:2(9Z,12Z)/18:3(9Z,12Z,15Z)) + CDP-DG(20:0/20:4(8Z,11Z,14Z,17Z)) => CL(18:2(9Z,12Z)/18:3(9Z,12Z,15Z)/20:0/20:4(8Z,11Z,14Z,17Z)) + Cytidine monophosphate; catalysed by Probable cardiolipin synthase (CMP-forming) (CLS)

Linked pathways
Glycolysis via Dihydroxyacetone phosphate

Proteins
Phosphatidate cytidylyltransferase (CdsA-RA, B6IDT4); BcDNA.GH07066 (mino, Q9Y137); 1-acyl-sn-glycerol-3-phosphate acyltransferase (Agpat1, Q9VYJ4); Glycerol-3-phosphate dehydrogenase [NAD(+)], cytoplasmic (Gpdh, Q9VML0); CDP-diacylglycerol--glycerol-3-phosphate 3-phosphatidyltransferase (PL D, Q9VE36); Phosphatidylglycerophosphatase and protein-tyrosine phosphatase 1 (PTPMT1, Q9VCI6); Probable cardiolipin synthase (CMP-forming) (CLS, Q9VBN4)

Metabolites
CDP-DG(18:2(9Z,12Z)/18:3(9Z,12Z,15Z)); CDP-DG(20:0/20:4(8Z,11Z,14Z,17Z)); CL(18:2(9Z,12Z)/18:3(9Z,12Z,15Z)/20:0/20:4(8Z,11Z,14Z,17Z)); Coenzyme A; Cytidine monophosphate; Cytidine triphosphate; Dihydroxyacetone phosphate; Glycerol 3-phosphate; Hydrogen Ion; LPA(18:2(9Z,12Z)/0:0); Linoleoyl-CoA; NAD; NADH; PA(18:2(9Z,12Z)/18:3(9Z,12Z,15Z)); PG(18:2(9Z,12Z)/18:3(9Z,12Z,15Z)); PGP(18:2(9Z,12Z)/18:3(9Z,12Z,15Z)); Phosphate; Pyrophosphate; Water; alpha-Linolenoyl-CoA